One subsystem of EMBL GEMs Microbacterium paraoxydans DSM 15019, a genome-scale metabolic model of Microbacterium paraoxydans DSM 15019: 5 reactions and 2 genes.
The model file names no subsystems; reactions are grouped by the subsystem or pathway that their identifiers have in BiGG, VMH, KEGG or MetaCyc, so a group may be only a fragment of its pathway.

1. DCPDPS
   Farnesyl diphosphate + 7 Isopentenyl diphosphate => 7 Diphosphate + (E,E,E,E,E,E,E,Z,Z) Decaprenyl diphosphate  (cytosol)

2. UDPDPS2
   Isopentenyl diphosphate + (E,E,E,E,E,E,E,Z,Z) Decaprenyl diphosphate => Diphosphate + Undecaprenyl diphosphate  (cytosol)
   Genes: WP_060922177.1

3. Decaprenyl synthase, EC 2.5.1.91
   Farnesyl diphosphate + 7 Isopentenyl diphosphate => 7 Diphosphate + All trans Decaprenyl diphosphate  (cytosol)

4. Undecaprenyl-diphosphate synthase
   Isopentenyl diphosphate + All trans Decaprenyl diphosphate => Diphosphate + Undecaprenyl diphosphate  (cytosol)
   Genes: WP_060922177.1

5. 2C-methyl-D-erythritol 2,4 cyclodiphosphate dehydratase
   2-C-methyl-D-erythritol 2,4-cyclodiphosphate + H+ => 1-hydroxy-2-methyl-2-(E)-butenyl 4-diphosphate + H2O  (cytosol)
   Genes: ispG

Subsystem: Polyprenyl Metabolism